One subsystem of Gut microbiome atlas model msp_0083, a genome-scale metabolic model of Parabacteroides johnsonii (metagenomic species pangenome msp_0083): 20 reactions.
The model file names no subsystems; reactions are grouped by the subsystem or pathway that their identifiers have in BiGG, VMH, KEGG or MetaCyc, so a group may be only a fragment of its pathway.

1. ATP:oxaloacetate carboxy-lyase (transphosphorylating), EC 4.1.1.49
   ATP + Oxaloacetate + H+ -> ADP + CO2 + Phosphoenolpyruvate  (cytosol)

2. ATP:pyruvate O2-phosphotransferase, EC 2.7.1.40
   ADP + Phosphoenolpyruvate -> ATP + Pyruvate  (cytosol)

3. pyruvate:thiamin diphosphate acetaldehydetransferase, EC 1.2.4.1, 2.2.1.6, 4.1.1.1
   Pyruvate + TPP + H+ -> CO2 + 2-Hydroxyethyl-ThPP  (cytosol)

4. (S)-Lactate:NAD+ oxidoreductase, EC 1.1.1.27
   NADH + Pyruvate + H+ -> NAD + L-Lactate  (cytosol)

5. pyruvate:ferredoxin 2-oxidoreductase (CoA-acetylating), EC 1.2.7.1
   CoA + Pyruvate + 2 Oxidizedferredoxin -> CO2 + Acetyl-CoA + 2 H+ + 2 Reducedferredoxin  (cytosol)

6. 2-Phospho-D-glycerate hydro-lyase, EC 4.2.1.11
   2-Phospho-D-glycerate <-> H2O + Phosphoenolpyruvate  (cytosol)

7. Ethanol:NAD+ oxidoreductase, EC 1.1.1.1, 1.1.1.71
   NAD + Ethanol <-> NADH + H+ + Acetaldehyde  (cytosol)

8. Acetaldehyde:NAD+ oxidoreductase, EC 1.2.1.3, 1.2.1.5
   H2O + NAD + Acetaldehyde -> NADH + Acetate + 2 H+  (cytosol)

9. Acetate:CoA ligase (AMP-forming), EC 6.2.1.1
   ATP + CoA + Acetate + H+ -> PPi + AMP + Acetyl-CoA  (cytosol)

10. alpha-D-Glucose 1-phosphate 1,6-phosphomutase, EC 5.4.2.2, 5.4.2.5
   Glucose-1-phosphate <-> D-glucose-6-phosphate  (cytosol)

11. alpha-D-Glucose 6-phosphate ketol-isomerase, EC 5.1.3.15, 5.3.1.9
   D-glucose-6-phosphate <-> beta-D-Glucose 6-phosphate  (cytosol)

12. beta-D-Glucose 6-phosphate ketol-isomerase, EC 5.3.1.9
   beta-D-Glucose 6-phosphate <-> D-fructose-6-phosphate  (cytosol)

13. D-Glyceraldehyde-3-phosphate ketol-isomerase, EC 5.3.1.1
   Glyceraldehyde3-phosphate <-> Glycerone-phosphate  (cytosol)

14. D-Glyceraldehyde-3-phosphate:NAD+ oxidoreductase(phosphorylating), EC 1.2.1.12, 1.2.1.13, 1.2.1.59
   NAD + Phosphate + Glyceraldehyde3-phosphate <-> NADH + 1,3-Bisphospho-D-glycerate  (cytosol)

15. ATP:3-phospho-D-glycerate 1-phosphotransferase, EC 2.7.2.3
   ADP + 1,3-Bisphospho-D-glycerate -> ATP + H+ + 3-Phosphoglycerate  (cytosol)

16. 2-Phospho-D-glycerate 2,3-phosphomutase, EC 5.4.2.1, 5.4.2.4
   2-Phospho-D-glycerate <-> 3-Phosphoglycerate  (cytosol)

17. alpha-D-Glucose 1-epimerase, EC 5.1.3.3
   D-Glucose <-> beta-D-Glucose  (cytosol)

18. ATP:D-glucose 6-phosphotransferase, EC 2.7.1.1, 2.7.1.2
   ATP + beta-D-Glucose -> ADP + beta-D-Glucose 6-phosphate  (cytosol)

19. Protein-N(pai)-phosphohistidine:sugar N(pai)-phosphotransferase, EC 2.7.1.69
   H+ + Salicin + Protein N-pros-phosphohistidine -> Salicin-6P + Protein histidine  (cytosol)

20. Protein-N(pai)-phosphohistidine:sugar N(pai)-phosphotransferase, EC 2.7.1.69
   H+ + Ursin + Protein N-pros-phosphohistidine -> Arbutin-6P + Protein histidine  (cytosol)

Subsystem: Glycolysis / Gluconeogenesis